Pentose and glucuronate interconversions in [Clostridium] innocuum
Subsystem of 1522.0 (lanl/friendlyNets), a genome-scale metabolic model of [Clostridium] innocuum. It holds 8 reactions and 9 genes.
The model file names no subsystems; reactions are grouped by the subsystem or pathway that their identifiers have in BiGG, VMH, KEGG or MetaCyc, so a group may be only a fragment of its pathway.

reaction | equation | compartment | EC | gene rule | PMID
rxn01199_c0: ATP:D-xylulose 5-phosphotransferase | D-Lyxulose + ATP -> D-Xylulose5-phosphate + ADP + H+ | cytosol | 2.7.1.17 | QQR28319.1 | -
rxn04082_c0: L-ribulose-5-phosphate 4-epimerase | L-ribulose-5-phosphate <-> D-Xylulose5-phosphate | cytosol | 5.1.3.4 | QQR28380.1 or QQR28106.1 or QQR28366.1 or QQR28034.1 | -
rxn01912_c0: 3-Dehydro-L-gulonate:NADP+ 2-oxidoreductase | 3-Dehydro-L-gulonate + NADP <-> 2,3-Dioxo-L-gulonate + NADPH + H+ | cytosol | 1.1.1.130 | QQR24577.1 | -
rxn01911_c0: 3-Dehydro-L-gulonate:NAD+ 2-oxidoreductase | NAD + 3-Dehydro-L-gulonate <-> NADH + H+ + 2,3-Dioxo-L-gulonate | cytosol | 1.1.1.130 | QQR24577.1 | -
rxn02321_c0: L-ribulose-5-phosphate 3-epimerase | L-ribulose-5-phosphate <-> L-Xylulose 5-phosphate | cytosol | 5.-.-.-, 5.1.3.1, 5.1.3.22 | QQR27863.1 | -
rxn01122_c0: D-altronate hydro-lyase (2-dehydro-3-deoxy-D-gluconate-forming) | D-Altronate -> H2O + 2-keto-3-deoxygluconate | cytosol | 4.2.1.7 | QQR27789.1 | -
rxn01124_c0: 2-Dehydro-3-deoxy-D-gluconate:NAD+ 5-oxidoreductase | 2-keto-3-deoxygluconate + NAD <-> 2,5-Diketo-3-deoxy-D-gluconate + NADH + H+ | cytosol | 1.1.1.125, 1.1.1.127 | QQR27491.1 | -
rxn00213_c0: UTP:alpha-D-glucose-1-phosphate uridylyltransferase | UTP + Glucose-1-phosphate -> PPi + UDP-glucose | cytosol | 2.7.7.9 | - | -